Folate metabolism in Enterococcus faecium EnGen0376
Subsystem of AGORA2 Enterococcus faecium EnGen0376, a genome-scale metabolic model of Enterococcus faecium EnGen0376, version 2.01. It holds 22 reactions and 30 genes.

reaction | equation | compartment | EC | gene rule | PMID
5-Formyltetrahydrofolate:L-glutamate N-formiminotransferase | 5-formyltetrahydrofolate(2-) + L-glutamate ⇌ proton + N-Formyl-L-glutamate + 5,6,7,8-Tetrahydrofolate | cytosol | - | I576_RS10525 or WP_002287372.1 | -
Dihydrofolate Reductase | 7,8-Dihydrofolate + proton + Nicotinamide adenine dinucleotide phosphate - reduced ⇌ Nicotinamide adenine dinucleotide phosphate + 5,6,7,8-Tetrahydrofolate | cytosol | 1.5.1.3 | 1138938.4.1073_12.peg or 1138938.4.1075_12.peg or 1138938.4.1428_12.peg or 1138938.4.759_12.peg or 1138938.4.823_12.peg | -
TetrahydrofolateL-glutamate gamma-ligase (ADP-forming) | ATP + L-glutamate + 5,6,7,8-Tetrahydrofolate → ADP + proton + hydrogenphosphate + Tetrahydrofolyl-[Glu](2) | cytosol | 6.3.2.17 | 1138938.4.1848_11_19.peg | -
Formate-Tetrahydrofolate Ligase | ATP + Formate + 5,6,7,8-Tetrahydrofolate → 10-Formyltetrahydrofolate + ADP + hydrogenphosphate | cytosol | 6.3.2.17 | E6A31_RS06310 or I576_RS12840 | -
Folylpolyglutamate Synthetase (10Fthf) | 10-Formyltetrahydrofolate + ATP + 4 L-glutamate → 10-formyltetrahydrofolate-[Glu](5) + ADP + 3 Water + proton + hydrogenphosphate | cytosol | 6.3.2.17 | I576_RS16030 and I576_RS16030 | -
Methenyltetrahydrofolate Cyclohydrolase | Water + 5,10-Methenyltetrahydrofolate ⇌ 10-Formyltetrahydrofolate + proton | cytosol | 3.5.4.9 | (I576_RS12840 or E6A31_RS06310) or (I576_RS06475 and I576_RS06475) | -
Glutamate formiminotransferase (EC 2.1.2.5) @ Glutamate formyltransferase | 5-Formiminotetrahydrofolate + L-glutamate ⇌ N-Formimidoyl-L-glutamate + proton + 5,6,7,8-Tetrahydrofolate | cytosol | 2.1.2.5 | WP_002287372.1 or I576_RS10525 | -
Glycine Cleavage System | Glycine + Nicotinamide adenine dinucleotide + 5,6,7,8-Tetrahydrofolate → Carbon dioxide + 5,10-Methylenetetrahydrofolate + Nicotinamide adenine dinucleotide - reduced + Ammonium | cytosol | 2.1.2.10 | WP_002288010.1 or I576_RS13490 | -
methylenetetrahydrofolate reductase NADPH2 | 5-Methyltetrahydrofolate + Nicotinamide adenine dinucleotide phosphate ⇌ 2 proton + 5,10-Methylenetetrahydrofolate + Nicotinamide adenine dinucleotide phosphate - reduced | cytosol | 1.5.1.20 | - | -
Methylenetetrahydrofolate Dehydrogenase (NADP) | 5,10-Methylenetetrahydrofolate + Nicotinamide adenine dinucleotide phosphate ⇌ 5,10-Methenyltetrahydrofolate + Nicotinamide adenine dinucleotide phosphate - reduced | cytosol | 1.5.1.5 | I576_RS06475 and I576_RS06475 | -
aminomethyltransferase | 5-formyltetrahydrofolate(2-) + proton ⇌ Water + 5,10-Methenyltetrahydrofolate | cytosol | - | WP_002288010.1 or I576_RS13490 | -
rxn03005 | N2-Formyl-N1-(5-phospho-D-ribosyl)glycinamide + 2 proton + 5,6,7,8-Tetrahydrofolate ⇌ N1-(5-Phospho-D-ribosyl)glycinamide + Water + 5,10-Methenyltetrahydrofolate | cytosol | - | WP_002288010.1 or I576_RS13490 | -
alkaline phosphatase (Dihydroneopterin) | 7,8-dihydroneopterin 3-triphosphate(4-) + 3 Water → Dihydroneopterin + 2 proton + 3 hydrogenphosphate | cytosol | 3.1.3.1 | WP_002303943.1 or E6A31_RS02715 | -
Meso-diaminopimelate D-dehydrogenase | meso-2,6-Diaminoheptanedioate + Water + Nicotinamide adenine dinucleotide phosphate ⇌ proton + L-2-Amino-6-oxopimelate + Nicotinamide adenine dinucleotide phosphate - reduced + Ammonium | cytosol | 1.4.1.16 | 1138938.4.2445.peg | -
dihydropteroate synthase | 2-Amino-4-hydroxy-6-hydroxymethyl-7,8-dihydropteridine + 4-Aminobenzoate → Dihydropteroate + Water | cytosol | 2.5.1.15 | aroA | -
dihydrofolate synthase | ATP + Dihydropteroate + L-glutamate → ADP + 7,8-Dihydrofolate + proton + hydrogenphosphate | cytosol | 6.3.2.12 | 1138938.4.1848_11_19.peg | -
dihydrofolate reductase | 7,8-Dihydrofolate + Nicotinamide adenine dinucleotide phosphate ⇌ Folate + Nicotinamide adenine dinucleotide phosphate - reduced | cytosol | 1.5.1.3 | I576_RS12240 or WP_002288392.1 or I576_RS10755 or I576_RS13955 or E6A31_RS08025 or I576_RS11065 or E6A31_RS08325 | -
5-Formethyltetrahydrofolate Cyclo-Ligase | 5-formyltetrahydrofolate(2-) + ATP → ADP + 5,10-Methenyltetrahydrofolate + hydrogenphosphate | cytosol | 6.3.3.2 | I576_RS11090 or E6A31_RS08000 | -
GTP 7, 8-8, 9-Dihydrolase | GTP + Water → Formamidopyrimidine nucleoside triphosphate | cytosol | 3.5.4.16 | I576_RS17375 or I576_RS09830 or ade | -
Formamidopyrimidine Nucleoside Triphosphate 7, 8-8, 9-Dihydrolase | Formamidopyrimidine nucleoside triphosphate + Water → 2,5-Diaminopyrimidine nucleoside triphosphate + Formate + proton | cytosol | 3.5.4.16 | I576_RS17375 or ade or I576_RS09830 | -
GTP 7, 8-8, 9-Dihydrolase | 2,5-Diaminopyrimidine nucleoside triphosphate → 2,5-Diamino-6-(5-triphosphoryl-3,4-trihydroxy-2-oxopentyl)- amino-4-oxopyrimidine | cytosol | 3.5.4.16 | I576_RS17375 or ade or I576_RS09830 | -
2-Amino-4-Hydroxy-6- (Erythro-1, 2, 3-Trihydroxypropyl) Dihydropteridine Triphosphate 7, 8-8, 9-Dihydrolase | 7,8-dihydroneopterin 3-triphosphate(4-) + Water → 2,5-Diamino-6-(5-triphosphoryl-3,4-trihydroxy-2-oxopentyl)- amino-4-oxopyrimidine | cytosol | 3.5.4.16 | I576_RS09830 or ade or I576_RS17375 | -

Genes: I576_RS10525, WP_002287372.1, WP_002303943.1, E6A31_RS02715, 1138938.4.2445.peg, I576_RS12240, WP_002288392.1, I576_RS10755, I576_RS13955, E6A31_RS08025, I576_RS11065, E6A31_RS08325, 1138938.4.1073_12.peg, 1138938.4.1075_12.peg, 1138938.4.1428_12.peg, 1138938.4.759_12.peg, 1138938.4.823_12.peg, 1138938.4.1848_11_19.peg, aroA, WP_002288010.1, I576_RS13490, I576_RS16030, I576_RS11090, E6A31_RS08000, E6A31_RS06310, I576_RS12840, I576_RS06475, I576_RS17375, I576_RS09830, ade